# Metabolic pathways - Kocuria flava (part 1 of 6)
KEGG pathway kfv01100
Organism: Kocuria flava (Prokaryotes > Bacteria > Actinomycetota > Kocuria)
Projected from a reference pathway through KEGG orthologs, so not all of it need apply to this organism.
Class: Pathway map

[Tetrahydrofolate biosynthesis, GTP => THF (module M00126, complete in this genome)]
1) GTP <=> Formamidopyrimidine nucleoside triphosphate. GTP + H2O <=> Formamidopyrimidine nucleoside triphosphate (R00428, EC 3.5.4.16). Catalysed by GTP cyclohydrolase IA: AS188_06035.
2) Formamidopyrimidine nucleoside triphosphate <=> 2,5-Diaminopyrimidine nucleoside triphosphate. Formamidopyrimidine nucleoside triphosphate + H2O <=> 2,5-Diaminopyrimidine nucleoside triphosphate + Formate (R05046, EC 3.5.4.16). Catalysed by GTP cyclohydrolase IA: AS188_06035.
3) 2,5-Diaminopyrimidine nucleoside triphosphate <=> 2,5-Diamino-6-(5'-triphosphoryl-3',4'-trihydroxy-2'-oxopentyl)-amino-4-oxopyrimidine (R05048, EC 3.5.4.16). Catalysed by GTP cyclohydrolase IA: AS188_06035.
4) 2,5-Diamino-6-(5'-triphosphoryl-3',4'-trihydroxy-2'-oxopentyl)-amino-4-oxopyrimidine <=> 7,8-Dihydroneopterin 3'-triphosphate. 7,8-Dihydroneopterin 3'-triphosphate + H2O <=> 2,5-Diamino-6-(5'-triphosphoryl-3',4'-trihydroxy-2'-oxopentyl)-amino-4-oxopyrimidine (R04639, EC 3.5.4.16). Catalysed by GTP cyclohydrolase IA: AS188_06035.
5) 7,8-Dihydroneopterin 3'-triphosphate <=> Dihydroneopterin phosphate. Reaction R04638. No gene is listed for this step.
6) Dihydroneopterin phosphate <=> 7,8-Dihydroneopterin. Reaction R04621. No gene is listed for this step.
Alternative to steps 5-6: 7,8-Dihydroneopterin 3'-triphosphate <=> 7,8-Dihydroneopterin. 7,8-Dihydroneopterin 3'-triphosphate + 3 H2O <=> 7,8-Dihydroneopterin + 3 Orthophosphate (R04620, EC 3.1.3.1). Catalysed by alkaline phosphatase D: AS188_02500, AS188_10525.
7) 7,8-Dihydroneopterin <=> 6-(Hydroxymethyl)-7,8-dihydropterin. 7,8-Dihydroneopterin <=> Glycolaldehyde + 6-(Hydroxymethyl)-7,8-dihydropterin (R03504, EC 4.1.2.25). Catalysed by 7,8-dihydroneopterin aldolase/epimerase/oxygenase: AS188_06045.
8) 6-(Hydroxymethyl)-7,8-dihydropterin <=> 6-Hydroxymethyl-7,8-dihydropterin diphosphate. ATP + 6-(Hydroxymethyl)-7,8-dihydropterin <=> AMP + 6-Hydroxymethyl-7,8-dihydropterin diphosphate (R03503, EC 2.7.6.3). Catalysed by 2-amino-4-hydroxy-6-hydroxymethyldihydropteridine diphosphokinase: AS188_06050.
9) From the product of step 7: 6-(Hydroxymethyl)-7,8-dihydropterin <=> Dihydropteroate. 6-(Hydroxymethyl)-7,8-dihydropterin + 4-Aminobenzoate <=> Dihydropteroate + H2O (R03066, EC 2.5.1.15). Catalysed by dihydropteroate synthase: AS188_06040.
10) From the product of step 8: 6-Hydroxymethyl-7,8-dihydropterin diphosphate <=> Dihydropteroate. 6-Hydroxymethyl-7,8-dihydropterin diphosphate + 4-Aminobenzoate <=> Diphosphate + Dihydropteroate (R03067, EC 2.5.1.15). Catalysed by dihydropteroate synthase: AS188_06040.
11) Dihydropteroate <=> Dihydrofolate. ATP + Dihydropteroate + L-Glutamate <=> ADP + Orthophosphate + Dihydrofolate (R02237, EC 6.3.2.12, 6.3.2.17). Catalysed by dihydrofolate synthase / folylpolyglutamate synthase: AS188_11935.
12) Dihydrofolate <=> Tetrahydrofolate. Tetrahydrofolate + NAD+ <=> Dihydrofolate + NADH + H+ (R00936, EC 1.5.1.3). Catalysed by dihydrofolate reductase: AS188_14245. Alternatively: Tetrahydrofolate + NADP+ <=> Dihydrofolate + NADPH + H+ (R00939, EC 1.5.1.3). Catalysed by dihydrofolate reductase: AS188_14245.

[Pentose phosphate pathway (Pentose phosphate cycle) (module M00004, complete in this genome)]
1) beta-D-Glucose 6-phosphate <=> D-Glucono-1,5-lactone 6-phosphate. beta-D-Glucose 6-phosphate + NADP+ <=> D-Glucono-1,5-lactone 6-phosphate + NADPH + H+ (R02736, EC 1.1.1.363, 1.1.1.49). Catalysed by glucose-6-phosphate 1-dehydrogenase: AS188_02425, AS188_09655. Alternatively: beta-D-Glucose 6-phosphate + NAD+ <=> D-Glucono-1,5-lactone 6-phosphate + NADH + H+ (R10907, EC 1.1.1.363). Catalysed by glucose-6-phosphate 1-dehydrogenase: AS188_02425, AS188_09655.
2) D-Glucono-1,5-lactone 6-phosphate <=> 6-Phospho-D-gluconate. D-Glucono-1,5-lactone 6-phosphate + H2O <=> 6-Phospho-D-gluconate (R02035, EC 3.1.1.31). Catalysed by 6-phosphogluconolactonase: AS188_09645.
3) 6-Phospho-D-gluconate <=> D-Ribulose 5-phosphate. 6-Phospho-D-gluconate + NADP+ <=> D-Ribulose 5-phosphate + CO2 + NADPH + H+ (R01528, EC 1.1.1.44). Catalysed by 6-phosphogluconate dehydrogenase: AS188_01995, AS188_10565, AS188_12110, AS188_15135. Alternatively: 6-Phospho-D-gluconate + NAD+ <=> D-Ribulose 5-phosphate + CO2 + NADH + H+ (R10221, EC 1.1.1.343). Catalysed by 6-phosphogluconate dehydrogenase: AS188_01995, AS188_10565, AS188_12110, AS188_15135.
4) D-Ribulose 5-phosphate <=> D-Xylulose 5-phosphate (R01529, EC 5.1.3.1). Catalysed by ribulose-phosphate 3-epimerase: AS188_09355.
5) From the product of step 3: D-Ribulose 5-phosphate <=> D-Ribose 5-phosphate. D-Ribose 5-phosphate <=> D-Ribulose 5-phosphate (R01056, EC 5.3.1.6). Catalysed by ribose 5-phosphate isomerase B: AS188_12000.
6) D-Ribose 5-phosphate + D-Xylulose 5-phosphate <=> Sedoheptulose 7-phosphate + D-Glyceraldehyde 3-phosphate. Sedoheptulose 7-phosphate + D-Glyceraldehyde 3-phosphate <=> D-Ribose 5-phosphate + D-Xylulose 5-phosphate (R01641, EC 2.2.1.1). Catalysed by transketolase: AS188_09670.
7) Sedoheptulose 7-phosphate + D-Glyceraldehyde 3-phosphate <=> D-Erythrose 4-phosphate + D-Fructose 6-phosphate (R08575, EC 2.2.1.2). Catalysed by transaldolase: AS188_09665.
8) D-Erythrose 4-phosphate + D-Xylulose 5-phosphate <=> D-Fructose 6-phosphate + D-Glyceraldehyde 3-phosphate. D-Fructose 6-phosphate + D-Glyceraldehyde 3-phosphate <=> D-Erythrose 4-phosphate + D-Xylulose 5-phosphate (R01067, EC 2.2.1.1). Catalysed by transketolase: AS188_09670.
9) D-Fructose 6-phosphate <=> alpha-D-Glucose 6-phosphate. alpha-D-Glucose 6-phosphate <=> D-Fructose 6-phosphate (R13199, EC 5.3.1.9). Catalysed by glucose-6-phosphate isomerase: AS188_09660.
10) alpha-D-Glucose 6-phosphate <=> beta-D-Glucose 6-phosphate (R02739, EC 5.1.3.15, 5.3.1.9). Catalysed by glucose-6-phosphate 1-epimerase: AS188_15400; glucose-6-phosphate isomerase: AS188_09660.

[Valine/isoleucine biosynthesis, pyruvate => valine / 2-oxobutanoate => isoleucine (module M00019, complete in this genome)]
1) Pyruvate <=> (S)-2-Acetolactate. (S)-2-Acetolactate + CO2 <=> 2 Pyruvate (R00226, EC 2.2.1.6). Catalysed by acetolactate synthase I/II/III large subunit: AS188_00845, AS188_02775, AS188_12530; acetolactate synthase I/III small subunit: AS188_12525.
2) (S)-2-Acetolactate <=> 3-Hydroxy-3-methyl-2-oxobutanoic acid (R05071, EC 1.1.1.86). Catalysed by ketol-acid reductoisomerase: AS188_12520.
3) 3-Hydroxy-3-methyl-2-oxobutanoic acid => (R)-2,3-Dihydroxy-3-methylbutanoate. (R)-2,3-Dihydroxy-3-methylbutanoate + NADP+ <=> 3-Hydroxy-3-methyl-2-oxobutanoic acid + NADPH + H+ (R04440, EC 1.1.1.86). Catalysed by ketol-acid reductoisomerase: AS188_12520.
Alternative to steps 2-3: (S)-2-Acetolactate => (R)-2,3-Dihydroxy-3-methylbutanoate. (R)-2,3-Dihydroxy-3-methylbutanoate + NADP+ <=> (S)-2-Acetolactate + NADPH + H+ (R04439, EC 1.1.1.86). Catalysed by ketol-acid reductoisomerase: AS188_12520.
4) (R)-2,3-Dihydroxy-3-methylbutanoate <=> 3-Methyl-2-oxobutanoic acid. (R)-2,3-Dihydroxy-3-methylbutanoate <=> 3-Methyl-2-oxobutanoic acid + H2O (R04441, EC 4.2.1.9). Catalysed by dihydroxy-acid dehydratase: AS188_00785, AS188_04760.
5) 3-Methyl-2-oxobutanoic acid <=> L-Valine. L-Valine + 2-Oxoglutarate <=> 3-Methyl-2-oxobutanoic acid + L-Glutamate (R01214, EC 2.6.1.42). Catalysed by branched-chain amino acid aminotransferase: AS188_12505.
6) New starting compound: 2-Oxobutanoate <=> (S)-2-Aceto-2-hydroxybutanoate. Pyruvate + 2-Oxobutanoate <=> (S)-2-Aceto-2-hydroxybutanoate + CO2 (R08648, EC 2.2.1.6). Catalysed by acetolactate synthase I/II/III large subunit: AS188_00845, AS188_02775, AS188_12530; acetolactate synthase I/III small subunit: AS188_12525.
7) (S)-2-Aceto-2-hydroxybutanoate <=> (R)-3-Hydroxy-3-methyl-2-oxopentanoate (R05069, EC 1.1.1.86). Catalysed by ketol-acid reductoisomerase: AS188_12520.
8) (R)-3-Hydroxy-3-methyl-2-oxopentanoate => (R)-2,3-Dihydroxy-3-methylpentanoate. (R)-2,3-Dihydroxy-3-methylpentanoate + NADP+ <=> (R)-3-Hydroxy-3-methyl-2-oxopentanoate + NADPH + H+ (R05068, EC 1.1.1.86). Catalysed by ketol-acid reductoisomerase: AS188_12520.
9) (R)-2,3-Dihydroxy-3-methylpentanoate <=> (S)-3-Methyl-2-oxopentanoic acid. (R)-2,3-Dihydroxy-3-methylpentanoate <=> (S)-3-Methyl-2-oxopentanoic acid + H2O (R05070, EC 4.2.1.9). Catalysed by dihydroxy-acid dehydratase: AS188_00785, AS188_04760.
10) (S)-3-Methyl-2-oxopentanoic acid <=> L-Isoleucine. L-Isoleucine + 2-Oxoglutarate <=> (S)-3-Methyl-2-oxopentanoic acid + L-Glutamate (R02199, EC 2.6.1.42). Catalysed by branched-chain amino acid aminotransferase: AS188_12505.

[Glycolysis (Embden-Meyerhof pathway), glucose => pyruvate (module M00001, complete in this genome)]
1) alpha-D-Glucose <=> alpha-D-Glucose 6-phosphate. Polyphosphate + alpha-D-Glucose <=> Polyphosphate + alpha-D-Glucose 6-phosphate (R02189, EC 2.7.1.63). Catalysed by polyphosphate glucokinase: AS188_02010, AS188_09060, AS188_09955, AS188_10390.
2) alpha-D-Glucose 6-phosphate <=> D-Fructose 6-phosphate. Reaction R13199 (AS188_09660), as in step 9 of module M00004.
3) D-Fructose 6-phosphate <=> D-Fructose 1,6-bisphosphate. ATP + D-Fructose 6-phosphate <=> ADP + D-Fructose 1,6-bisphosphate (R00756, EC 2.7.1.11). Catalysed by ATP-dependent phosphofructokinase / diphosphate-dependent phosphofructokinase: AS188_10385, AS188_14200.
4) D-Fructose 1,6-bisphosphate <=> Glycerone phosphate + D-Glyceraldehyde 3-phosphate (R01068, EC 4.1.2.13). Catalysed by fructose-bisphosphate aldolase, class II: AS188_01345.
5) Glycerone phosphate <=> D-Glyceraldehyde 3-phosphate. D-Glyceraldehyde 3-phosphate <=> Glycerone phosphate (R01015, EC 5.3.1.1). Catalysed by triosephosphate isomerase (TIM): AS188_09635.
6) D-Glyceraldehyde 3-phosphate <=> 3-Phospho-D-glyceroyl phosphate. D-Glyceraldehyde 3-phosphate + Orthophosphate + NAD+ <=> 3-Phospho-D-glyceroyl phosphate + NADH + H+ (R01061, EC 1.2.1.12, 1.2.1.59). Catalysed by glyceraldehyde 3-phosphate dehydrogenase (phosphorylating): AS188_05775, AS188_09625; glyceraldehyde-3-phosphate dehydrogenase (NAD(P)+) (phosphorylating): AS188_15125. Alternatively: D-Glyceraldehyde 3-phosphate + Orthophosphate + NADP+ <=> 3-Phospho-D-glyceroyl phosphate + NADPH + H+ (R01063, EC 1.2.1.59). Catalysed by glyceraldehyde-3-phosphate dehydrogenase (NAD(P)+) (phosphorylating): AS188_15125.
7) 3-Phospho-D-glyceroyl phosphate <=> 3-Phospho-D-glycerate. ATP + 3-Phospho-D-glycerate <=> ADP + 3-Phospho-D-glyceroyl phosphate (R01512, EC 2.7.2.3). Catalysed by phosphoglycerate kinase: pgk (AS188_09630).
8) 3-Phospho-D-glycerate <=> 2-Phospho-D-glycerate. 2-Phospho-D-glycerate <=> 3-Phospho-D-glycerate (R01518, EC 5.4.2.11). Catalysed by 2,3-bisphosphoglycerate-dependent phosphoglycerate mutase: AS188_06330.
9) 2-Phospho-D-glycerate <=> Phosphoenolpyruvate. 2-Phospho-D-glycerate <=> Phosphoenolpyruvate + H2O (R00658, EC 4.2.1.11). Catalysed by enolase 1/2/3: eno (AS188_07010).
10) Phosphoenolpyruvate <=> Pyruvate. ATP + Pyruvate <=> ADP + Phosphoenolpyruvate (R00200, EC 2.7.1.40). Catalysed by pyruvate kinase: AS188_00150, AS188_09445, AS188_10380.

[Histidine biosynthesis, PRPP => histidine (module M00026, complete in this genome)]
1) 5-Phospho-alpha-D-ribose 1-diphosphate <=> 1-(5-Phospho-D-ribosyl)-ATP. 1-(5-Phospho-D-ribosyl)-ATP + Diphosphate <=> ATP + 5-Phospho-alpha-D-ribose 1-diphosphate (R01071, EC 2.4.2.17). Catalysed by ATP phosphoribosyltransferase: AS188_09390.
2) 1-(5-Phospho-D-ribosyl)-ATP <=> Phosphoribosyl-AMP. 1-(5-Phospho-D-ribosyl)-ATP + H2O <=> Phosphoribosyl-AMP + Diphosphate (R04035, EC 3.6.1.31). Catalysed by phosphoribosyl-ATP pyrophosphohydrolase: hisE (AS188_09385).
3) Phosphoribosyl-AMP <=> 5-(5-Phospho-D-ribosylaminoformimino)-1-(5-phosphoribosyl)-imidazole-4-carboxamide. Phosphoribosyl-AMP + H2O <=> 5-(5-Phospho-D-ribosylaminoformimino)-1-(5-phosphoribosyl)-imidazole-4-carboxamide (R04037, EC 3.5.4.19). Catalysed by phosphoribosyl-AMP cyclohydrolase: AS188_09400.
4) 5-(5-Phospho-D-ribosylaminoformimino)-1-(5-phosphoribosyl)-imidazole-4-carboxamide <=> N-(5'-Phospho-D-1'-ribulosylformimino)-5-amino-1-(5''-phospho-D-ribosyl)-4-imidazolecarboxamide (R04640, EC 5.3.1.16). Catalysed by phosphoribosyl isomerase A: AS188_08535.
5) N-(5'-Phospho-D-1'-ribulosylformimino)-5-amino-1-(5''-phospho-D-ribosyl)-4-imidazolecarboxamide <=> D-erythro-1-(Imidazol-4-yl)glycerol 3-phosphate. N-(5'-Phospho-D-1'-ribulosylformimino)-5-amino-1-(5''-phospho-D-ribosyl)-4-imidazolecarboxamide + L-Glutamine <=> D-erythro-1-(Imidazol-4-yl)glycerol 3-phosphate + 1-(5'-Phosphoribosyl)-5-amino-4-imidazolecarboxamide + L-Glutamate (R04558, EC 4.3.2.10). Catalysed by imidazole glycerol-phosphate synthase subunit HisF: AS188_09395; imidazole glycerol-phosphate synthase subunit HisH: AS188_08530.
6) D-erythro-1-(Imidazol-4-yl)glycerol 3-phosphate <=> 3-(Imidazol-4-yl)-2-oxopropyl phosphate. D-erythro-1-(Imidazol-4-yl)glycerol 3-phosphate <=> 3-(Imidazol-4-yl)-2-oxopropyl phosphate + H2O (R03457, EC 4.2.1.19). Catalysed by imidazoleglycerol-phosphate dehydratase: AS188_08525.
7) 3-(Imidazol-4-yl)-2-oxopropyl phosphate <=> L-Histidinol phosphate. L-Histidinol phosphate + 2-Oxoglutarate <=> 3-(Imidazol-4-yl)-2-oxopropyl phosphate + L-Glutamate (R03243, EC 2.6.1.9). Catalysed by histidinol-phosphate aminotransferase: AS188_00105, AS188_00840, AS188_08520.
8) L-Histidinol phosphate <=> L-Histidinol. L-Histidinol phosphate + H2O <=> L-Histidinol + Orthophosphate (R03013, EC 3.1.3.15). Catalysed by histidinol-phosphatase: AS188_12925.
9) L-Histidinol <=> L-Histidinal. L-Histidinol + NAD+ <=> L-Histidinal + NADH + H+ (R03012, EC 1.1.1.23). Catalysed by histidinol dehydrogenase: AS188_09050.
10) L-Histidinal <=> L-Histidine. L-Histidinal + H2O + NAD+ <=> L-Histidine + NADH + H+ (R01163, EC 1.1.1.23). Catalysed by histidinol dehydrogenase: AS188_09050.

[Lysine biosynthesis, succinyl-DAP pathway, aspartate => lysine (module M00016, complete in this genome)]
1) L-Aspartate <=> 4-Phospho-L-aspartate. ATP + L-Aspartate <=> ADP + 4-Phospho-L-aspartate (R00480, EC 2.7.2.4). Catalysed by aspartate kinase: AS188_00640.
2) 4-Phospho-L-aspartate <=> L-Aspartate 4-semialdehyde. L-Aspartate 4-semialdehyde + Orthophosphate + NADP+ <=> 4-Phospho-L-aspartate + NADPH + H+ (R02291, EC 1.2.1.11). Catalysed by aspartate-semialdehyde dehydrogenase: AS188_14255.
3) L-Aspartate 4-semialdehyde <=> (2S,4S)-4-Hydroxy-2,3,4,5-tetrahydrodipicolinate. L-Aspartate 4-semialdehyde + Pyruvate <=> (2S,4S)-4-Hydroxy-2,3,4,5-tetrahydrodipicolinate + H2O (R10147, EC 4.3.3.7). Catalysed by 4-hydroxy-tetrahydrodipicolinate synthase: AS188_08430, AS188_09680.
4) (2S,4S)-4-Hydroxy-2,3,4,5-tetrahydrodipicolinate <=> 2,3,4,5-Tetrahydrodipicolinate. 2,3,4,5-Tetrahydrodipicolinate + NAD+ + H2O <=> (2S,4S)-4-Hydroxy-2,3,4,5-tetrahydrodipicolinate + NADH + H+ (R04198, EC 1.17.1.8). Catalysed by 4-hydroxy-tetrahydrodipicolinate reductase: AS188_08420. Alternatively: 2,3,4,5-Tetrahydrodipicolinate + NADP+ + H2O <=> (2S,4S)-4-Hydroxy-2,3,4,5-tetrahydrodipicolinate + NADPH + H+ (R04199, EC 1.17.1.8). Catalysed by 4-hydroxy-tetrahydrodipicolinate reductase: AS188_08420.
5) 2,3,4,5-Tetrahydrodipicolinate <=> N-Succinyl-2-L-amino-6-oxoheptanedioate. Succinyl-CoA + 2,3,4,5-Tetrahydrodipicolinate + H2O <=> CoA + N-Succinyl-2-L-amino-6-oxoheptanedioate (R04365, EC 2.3.1.117). Catalysed by 2,3,4,5-tetrahydropyridine-2,6-dicarboxylate N-succinyltransferase: AS188_13350.
6) N-Succinyl-2-L-amino-6-oxoheptanedioate <=> N-Succinyl-LL-2,6-diaminoheptanedioate. N-Succinyl-LL-2,6-diaminoheptanedioate + 2-Oxoglutarate <=> N-Succinyl-2-L-amino-6-oxoheptanedioate + L-Glutamate (R04475, EC 2.6.1.17). Catalysed by acetylornithine/N-succinyldiaminopimelate aminotransferase: argD (AS188_08625); N-succinyldiaminopimelate aminotransferase: AS188_12340.
7) N-Succinyl-LL-2,6-diaminoheptanedioate <=> LL-2,6-Diaminoheptanedioate. N-Succinyl-LL-2,6-diaminoheptanedioate + H2O <=> Succinate + LL-2,6-Diaminoheptanedioate (R02734, EC 3.5.1.18). Catalysed by succinyl-diaminopimelate desuccinylase: AS188_01285.
8) LL-2,6-Diaminoheptanedioate <=> meso-2,6-Diaminoheptanedioate (R02735, EC 5.1.1.7). Catalysed by diaminopimelate epimerase: AS188_08490.
9) meso-2,6-Diaminoheptanedioate <=> L-Lysine. meso-2,6-Diaminoheptanedioate <=> L-Lysine + CO2 (R00451, EC 4.1.1.20). Catalysed by diaminopimelate decarboxylase: AS188_12810.

[C5 isoprenoid biosynthesis, non-mevalonate pathway (module M00096, complete in this genome)]
1) D-Glyceraldehyde 3-phosphate + Pyruvate <=> 1-Deoxy-D-xylulose 5-phosphate. Pyruvate + D-Glyceraldehyde 3-phosphate <=> 1-Deoxy-D-xylulose 5-phosphate + CO2 (R05636, EC 2.2.1.7). Catalysed by 1-deoxy-D-xylulose-5-phosphate synthase: AS188_09260.
2) 1-Deoxy-D-xylulose 5-phosphate <=> 2-C-Methyl-D-erythritol 4-phosphate. 2-C-Methyl-D-erythritol 4-phosphate + NADP+ <=> 1-Deoxy-D-xylulose 5-phosphate + NADPH + H+ (R05688, EC 1.1.1.267). Catalysed by 1-deoxy-D-xylulose-5-phosphate reductoisomerase: AS188_08300.
3) 2-C-Methyl-D-erythritol 4-phosphate <=> 4-(Cytidine 5'-diphospho)-2-C-methyl-D-erythritol. 2-C-Methyl-D-erythritol 4-phosphate + CTP <=> 4-(Cytidine 5'-diphospho)-2-C-methyl-D-erythritol + Diphosphate (R05633, EC 2.7.7.60). Catalysed by 2-C-methyl-D-erythritol 4-phosphate cytidylyltransferase: AS188_06360.
4) 4-(Cytidine 5'-diphospho)-2-C-methyl-D-erythritol <=> 2-Phospho-4-(cytidine 5'-diphospho)-2-C-methyl-D-erythritol. 4-(Cytidine 5'-diphospho)-2-C-methyl-D-erythritol + ATP <=> 2-Phospho-4-(cytidine 5'-diphospho)-2-C-methyl-D-erythritol + ADP (R05634, EC 2.7.1.148). Catalysed by 4-diphosphocytidyl-2-C-methyl-D-erythritol kinase: AS188_07235.
5) 2-Phospho-4-(cytidine 5'-diphospho)-2-C-methyl-D-erythritol <=> 2-C-Methyl-D-erythritol 2,4-cyclodiphosphate. 2-Phospho-4-(cytidine 5'-diphospho)-2-C-methyl-D-erythritol <=> 2-C-Methyl-D-erythritol 2,4-cyclodiphosphate + CMP (R05637, EC 4.6.1.12). Catalysed by 2-C-methyl-D-erythritol 2,4-cyclodiphosphate synthase: AS188_06365.
6) 2-C-Methyl-D-erythritol 2,4-cyclodiphosphate <=> 1-Hydroxy-2-methyl-2-butenyl 4-diphosphate. 2-C-Methyl-D-erythritol 2,4-cyclodiphosphate + 2 Reduced ferredoxin <=> 1-Hydroxy-2-methyl-2-butenyl 4-diphosphate + H2O + 2 Oxidized ferredoxin (R08689, EC 1.17.7.1). Catalysed by (E)-4-hydroxy-3-methylbut-2-enyl-diphosphate synthase: AS188_08325. Alternatively: 1-Hydroxy-2-methyl-2-butenyl 4-diphosphate + H2O + Oxidized flavodoxin <=> 2-C-Methyl-D-erythritol 2,4-cyclodiphosphate + Reduced flavodoxin (R10859, EC 1.17.7.3). Catalysed by (E)-4-hydroxy-3-methylbut-2-enyl-diphosphate synthase: AS188_08325.
7) 1-Hydroxy-2-methyl-2-butenyl 4-diphosphate <=> Isopentenyl diphosphate. 1-Hydroxy-2-methyl-2-butenyl 4-diphosphate + 2 Reduced ferredoxin + 2 H+ <=> Isopentenyl diphosphate + 2 Oxidized ferredoxin + H2O (R05884, EC 1.17.7.4). Catalysed by 4-hydroxy-3-methylbut-2-en-1-yl diphosphate reductase: AS188_13585.
8) Isopentenyl diphosphate <=> Dimethylallyl diphosphate (R01123, EC 5.3.3.2). Catalysed by isopentenyl-diphosphate Delta-isomerase: AS188_00550.

[Deoxyribonucleotide biosynthesis, ADP/GDP/CDP/UDP => dATP/dGTP/dCTP/dUTP (module M00053, complete in this genome)]
1) ADP <=> dADP. dADP + Thioredoxin disulfide + H2O <=> Thioredoxin + ADP (R02017, EC 1.17.4.1). Catalysed by ribonucleoside-diphosphate reductase alpha chain: AS188_11600; ribonucleoside-diphosphate reductase beta chain: AS188_11595.
2) dADP <=> dATP. ATP + dADP <=> ADP + dATP (R01137, EC 2.7.4.6). Catalysed by nucleoside-diphosphate kinase: AS188_11925.
3) New starting compound: GDP <=> dGDP. dGDP + Thioredoxin disulfide + H2O <=> GDP + Thioredoxin (R02019, EC 1.17.4.1). Catalysed by ribonucleoside-diphosphate reductase alpha chain: AS188_11600; ribonucleoside-diphosphate reductase beta chain: AS188_11595.
4) dGDP <=> dGTP. ATP + dGDP <=> ADP + dGTP (R01857, EC 2.7.4.6). Catalysed by nucleoside-diphosphate kinase: AS188_11925.
5) New starting compound: CDP <=> dCDP. dCDP + Thioredoxin disulfide + H2O <=> Thioredoxin + CDP (R02024, EC 1.17.4.1). Catalysed by ribonucleoside-diphosphate reductase alpha chain: AS188_11600; ribonucleoside-diphosphate reductase beta chain: AS188_11595.
6) dCDP <=> dCTP. ATP + dCDP <=> ADP + dCTP (R02326, EC 2.7.4.6). Catalysed by nucleoside-diphosphate kinase: AS188_11925.
7) New starting compound: UDP <=> dUDP. dUDP + Thioredoxin disulfide + H2O <=> Thioredoxin + UDP (R02018, EC 1.17.4.1). Catalysed by ribonucleoside-diphosphate reductase alpha chain: AS188_11600; ribonucleoside-diphosphate reductase beta chain: AS188_11595.
8) dUDP <=> dUTP. ATP + dUDP <=> ADP + dUTP (R02331, EC 2.7.4.6). Catalysed by nucleoside-diphosphate kinase: AS188_11925.

[Benzoate degradation, benzoate => catechol / methylbenzoate => methylcatechol (module M00551, complete in this genome)]
1) Benzoate <=> (1R,6S)-1,6-Dihydroxycyclohexa-2,4-diene-1-carboxylate. Benzoate + NADH + H+ + Oxygen <=> (1R,6S)-1,6-Dihydroxycyclohexa-2,4-diene-1-carboxylate + NAD+ (R05621, EC 1.14.12.10). Catalysed by benzoate/toluate 1,2-dioxygenase subunit alpha: AS188_00010; benzoate/toluate 1,2-dioxygenase subunit beta: AS188_00015; benzoate/toluate 1,2-dioxygenase reductase component: AS188_00020.
2) (1R,6S)-1,6-Dihydroxycyclohexa-2,4-diene-1-carboxylate <=> Catechol. (1R,6S)-1,6-Dihydroxycyclohexa-2,4-diene-1-carboxylate + NAD+ <=> Catechol + NADH + CO2 + H+ (R00813, EC 1.3.1.25). Catalysed by dihydroxycyclohexadiene carboxylate dehydrogenase: benD (AS188_00025).
3) New starting compound: Toluate <=> cis-1,2-Dihydroxy-4-methylcyclohexa-3,5-diene-1-carboxylate. Toluate + Oxygen + NADH + H+ <=> cis-1,2-Dihydroxy-4-methylcyclohexa-3,5-diene-1-carboxylate + NAD+ (R05290, EC 1.14.12.-). Catalysed by benzoate/toluate 1,2-dioxygenase subunit alpha: AS188_00010; benzoate/toluate 1,2-dioxygenase subunit beta: AS188_00015; benzoate/toluate 1,2-dioxygenase reductase component: AS188_00020.
4) cis-1,2-Dihydroxy-4-methylcyclohexa-3,5-diene-1-carboxylate <=> 4-Methylcatechol. cis-1,2-Dihydroxy-4-methylcyclohexa-3,5-diene-1-carboxylate + NAD+ <=> 4-Methylcatechol + CO2 + NADH + H+ (R05292, EC 1.3.1.67). Catalysed by dihydroxycyclohexadiene carboxylate dehydrogenase: benD.
5) New starting compound: o-Toluate <=> 1,2-Dihydroxy-6-methylcyclohexa-3,5-dienecarboxylate. o-Toluate + Oxygen + NADH + H+ <=> 1,2-Dihydroxy-6-methylcyclohexa-3,5-dienecarboxylate + NAD+ (R05428, EC 1.14.12.-). Catalysed by benzoate/toluate 1,2-dioxygenase subunit alpha: AS188_00010; benzoate/toluate 1,2-dioxygenase subunit beta: AS188_00015; benzoate/toluate 1,2-dioxygenase reductase component: AS188_00020.
6) 1,2-Dihydroxy-6-methylcyclohexa-3,5-dienecarboxylate <=> 2,3-Dihydroxytoluene. 1,2-Dihydroxy-6-methylcyclohexa-3,5-dienecarboxylate + NAD+ <=> 2,3-Dihydroxytoluene + NADH + CO2 + H+ (R05314, EC 1.3.1.68). Catalysed by dihydroxycyclohexadiene carboxylate dehydrogenase: benD.
7) New starting compound: m-Methylbenzoate <=> 1,6-Dihydroxy-5-methylcyclohexa-2,4-dienecarboxylate. m-Methylbenzoate + NADH + Oxygen + H+ <=> 1,6-Dihydroxy-5-methylcyclohexa-2,4-dienecarboxylate + NAD+ (R05665, EC 1.14.12.-). Catalysed by benzoate/toluate 1,2-dioxygenase subunit alpha: AS188_00010; benzoate/toluate 1,2-dioxygenase subunit beta: AS188_00015; benzoate/toluate 1,2-dioxygenase reductase component: AS188_00020.
8) 1,6-Dihydroxy-5-methylcyclohexa-2,4-dienecarboxylate <=> 2,3-Dihydroxytoluene. 1,6-Dihydroxy-5-methylcyclohexa-2,4-dienecarboxylate + NAD+ <=> 2,3-Dihydroxytoluene + CO2 + NADH + H+ (R05309, EC 1.3.1.-). Catalysed by dihydroxycyclohexadiene carboxylate dehydrogenase: benD.

[Methylcitrate cycle (module M00982, complete in this genome)]
1) Oxaloacetate + Propanoyl-CoA <=> 2-Methylcitrate. 2-Methylcitrate + CoA <=> Propanoyl-CoA + Oxaloacetate + H2O (R00931, EC 2.3.3.5). Catalysed by 2-methylcitrate synthase: AS188_08760.
2) 2-Methylcitrate <=> 2-Methyl-trans-aconitate. Reaction R11263. No gene is listed for this step.
3) 2-Methyl-trans-aconitate <=> (Z)-But-2-ene-1,2,3-tricarboxylate. Reaction R11264. No gene is listed for this step.
Alternative to steps 2-3: 2-Methylcitrate <=> (Z)-But-2-ene-1,2,3-tricarboxylate. 2-Methylcitrate <=> (Z)-But-2-ene-1,2,3-tricarboxylate + H2O (R04424, EC 4.2.1.79). Catalysed by 2-methylcitrate dehydratase: AS188_08770.
4) (Z)-But-2-ene-1,2,3-tricarboxylate <=> (2S,3R)-3-Hydroxybutane-1,2,3-tricarboxylate. (2S,3R)-3-Hydroxybutane-1,2,3-tricarboxylate <=> (Z)-But-2-ene-1,2,3-tricarboxylate + H2O (R04425, EC 4.2.1.99). Catalysed by aconitate hydratase A / 2-methylisocitrate dehydratase: acnA (AS188_09255).
5) (2S,3R)-3-Hydroxybutane-1,2,3-tricarboxylate <=> Succinate. (2S,3R)-3-Hydroxybutane-1,2,3-tricarboxylate <=> Pyruvate + Succinate (R00409, EC 4.1.3.30). Catalysed by isocitrate/methylisocitrate lyase: AS188_14505; methylisocitrate lyase: AS188_08765.
6) Succinate <=> Fumarate. Quinone + Succinate <=> Hydroquinone + Fumarate (R02164, EC 1.3.5.1). Catalysed by succinate dehydrogenase flavoprotein subunit: sdhA (AS188_01100), AS188_06955; succinate dehydrogenase iron-sulfur subunit: AS188_00765, AS188_01105, AS188_06950; succinate dehydrogenase cytochrome b subunit: AS188_00760, AS188_01095, AS188_06965; succinate dehydrogenase membrane anchor subunit: AS188_06960.
7) Fumarate <=> (S)-Malate. (S)-Malate <=> Fumarate + H2O (R01082, EC 4.2.1.2). Catalysed by fumarate hydratase, class II: aspA (AS188_07115).
8) (S)-Malate <=> Oxaloacetate. (S)-Malate + NAD+ <=> Oxaloacetate + NADH + H+ (R00342, EC 1.1.1.37). Catalysed by malate dehydrogenase: AS188_09165. Alternatively: (S)-Malate + Quinone <=> Oxaloacetate + Hydroquinone (R00361, EC 1.1.5.4). Catalysed by malate dehydrogenase (quinone): AS188_12560.

[Citrate cycle, first carbon oxidation, oxaloacetate => 2-oxoglutarate (module M00010, complete in this genome)]
1) Oxaloacetate + Acetyl-CoA <=> Citrate. Citrate + CoA <=> Acetyl-CoA + H2O + Oxaloacetate (R00351, EC 2.3.3.1, 2.3.3.5). Catalysed by citrate synthase: gltA (AS188_13375); 2-methylcitrate synthase: AS188_08760.
2) Citrate <=> Isocitrate. Citrate <=> cis-Aconitate + H2O (R01325, EC 4.2.1.3). Catalysed by aconitate hydratase A / 2-methylisocitrate dehydratase: acnA. Then: Isocitrate <=> cis-Aconitate + H2O (R01900, EC 4.2.1.3). Catalysed by aconitate hydratase A / 2-methylisocitrate dehydratase: acnA. Alternatively: Citrate <=> Isocitrate (R01324, EC 4.2.1.3). Catalysed by aconitate hydratase A / 2-methylisocitrate dehydratase: acnA.
3) Isocitrate <=> 2-Oxoglutarate. Isocitrate + NADP+ <=> Oxalosuccinate + NADPH + H+ (R01899, EC 1.1.1.42). Catalysed by isocitrate dehydrogenase: AS188_06870. Then: Oxalosuccinate <=> 2-Oxoglutarate + CO2 (R00268, EC 1.1.1.42). Catalysed by isocitrate dehydrogenase: AS188_06870. Alternatively: Isocitrate + NADP+ <=> 2-Oxoglutarate + CO2 + NADPH + H+ (R00267, EC 1.1.1.42). Catalysed by isocitrate dehydrogenase: AS188_06870.

[UDP-MurNAc biosynthesis, Fru-6P => UDP-MurNAc (module M00995, complete in this genome)]
1) D-Fructose 6-phosphate <=> D-Glucosamine 6-phosphate. L-Glutamine + D-Fructose 6-phosphate <=> L-Glutamate + D-Glucosamine 6-phosphate (R00768, EC 2.6.1.16). Catalysed by glutamine---fructose-6-phosphate transaminase (isomerizing): AS188_13850.
2) D-Glucosamine 6-phosphate <=> alpha-D-Glucosamine 1-phosphate. alpha-D-Glucosamine 1-phosphate <=> D-Glucosamine 6-phosphate (R02060, EC 5.4.2.10). Catalysed by phosphoglucosamine mutase: AS188_13880.
3) alpha-D-Glucosamine 1-phosphate <=> N-Acetyl-alpha-D-glucosamine 1-phosphate. Acetyl-CoA + alpha-D-Glucosamine 1-phosphate <=> CoA + N-Acetyl-alpha-D-glucosamine 1-phosphate (R05332, EC 2.3.1.157). Catalysed by bifunctional UDP-N-acetylglucosamine pyrophosphorylase / glucosamine-1-phosphate N-acetyltransferase: glmU (AS188_07335).
4) N-Acetyl-alpha-D-glucosamine 1-phosphate <=> UDP-N-acetyl-alpha-D-glucosamine. UTP + N-Acetyl-alpha-D-glucosamine 1-phosphate <=> Diphosphate + UDP-N-acetyl-alpha-D-glucosamine (R00416, EC 2.7.7.23). Catalysed by bifunctional UDP-N-acetylglucosamine pyrophosphorylase / glucosamine-1-phosphate N-acetyltransferase: glmU.
5) UDP-N-acetyl-alpha-D-glucosamine <=> UDP-N-acetyl-3-(1-carboxyvinyl)-D-glucosamine. Phosphoenolpyruvate + UDP-N-acetyl-alpha-D-glucosamine <=> UDP-N-acetyl-3-(1-carboxyvinyl)-D-glucosamine + Orthophosphate (R00660, EC 2.5.1.7). Catalysed by UDP-N-acetylglucosamine 1-carboxyvinyltransferase: AS188_12400, AS188_12695.
6) UDP-N-acetyl-3-(1-carboxyvinyl)-D-glucosamine <=> UDP-N-acetylmuramate. UDP-N-acetylmuramate + NAD+ <=> UDP-N-acetyl-3-(1-carboxyvinyl)-D-glucosamine + NADH + H+ (R03191, EC 1.3.1.98). Catalysed by UDP-N-acetylmuramate dehydrogenase: AS188_14265. Alternatively: UDP-N-acetylmuramate + NADP+ <=> UDP-N-acetyl-3-(1-carboxyvinyl)-D-glucosamine + NADPH + H+ (R03192, EC 1.3.1.98). Catalysed by UDP-N-acetylmuramate dehydrogenase: AS188_14265.

[Glyoxylate cycle (module M00012, complete in this genome)]
1) Acetyl-CoA + Oxaloacetate <=> Citrate. Reaction R00351 (gltA, AS188_08760), as in step 1 of module M00010.
2) Citrate <=> cis-Aconitate. Reaction R01325 (acnA), as in step 2 of module M00010.
3) cis-Aconitate <=> Isocitrate. Reaction R01900 (acnA), as in step 2 of module M00010.
4) Isocitrate <=> Glyoxylate. Isocitrate <=> Succinate + Glyoxylate (R00479, EC 4.1.3.1). Catalysed by isocitrate/methylisocitrate lyase: AS188_14505.
5) Acetyl-CoA + Glyoxylate <=> (S)-Malate. (S)-Malate + CoA <=> Acetyl-CoA + H2O + Glyoxylate (R00472, EC 2.3.3.9). Catalysed by malate synthase: AS188_04920, AS188_14500.
6) (S)-Malate <=> Oxaloacetate. Reaction R00342 (AS188_09165), as in step 8 of module M00982.

[Threonine biosynthesis, aspartate => homoserine => threonine (module M00018, complete in this genome)]
1) L-Aspartate <=> 4-Phospho-L-aspartate. Reaction R00480 (AS188_00640), as in step 1 of module M00016.
2) 4-Phospho-L-aspartate <=> L-Aspartate 4-semialdehyde. Reaction R02291 (AS188_14255), as in step 2 of module M00016.
3) L-Aspartate 4-semialdehyde <=> L-Homoserine. L-Homoserine + NAD+ <=> L-Aspartate 4-semialdehyde + NADH + H+ (R01773, EC 1.1.1.3). Catalysed by homoserine dehydrogenase: AS188_12805. Alternatively: L-Homoserine + NADP+ <=> L-Aspartate 4-semialdehyde + NADPH + H+ (R01775, EC 1.1.1.3). Catalysed by homoserine dehydrogenase: AS188_12805.
4) L-Homoserine <=> O-Phospho-L-homoserine. ATP + L-Homoserine <=> ADP + O-Phospho-L-homoserine (R01771, EC 2.7.1.39). Catalysed by homoserine kinase: AS188_12795.
5) O-Phospho-L-homoserine <=> L-Threonine. O-Phospho-L-homoserine + H2O <=> L-Threonine + Orthophosphate (R01466, EC 4.2.3.1). Catalysed by threonine synthase: AS188_12800.

[Pyrimidine deoxyribonucleotide biosynthesis, UDP => dTTP (module M00938, complete in this genome)]
1) UDP <=> dUDP. Reaction R02018 (AS188_11600, AS188_11595), as in step 7 of module M00053.
2) dUDP <=> dUTP. Reaction R02331 (AS188_11925), as in step 8 of module M00053.
3) dUTP <=> dUMP. dUTP + H2O <=> dUMP + Diphosphate (R02100, EC 3.6.1.23). Catalysed by dUTP diphosphatase: AS188_09215.
4) dUMP <=> dTMP. dUMP + 5,10-Methylenetetrahydrofolate <=> Dihydrofolate + dTMP (R02101, EC 2.1.1.45). Catalysed by thymidylate synthase: AS188_14240.
5) dTMP <=> dTDP. ATP + dTMP <=> ADP + dTDP (R02094, EC 2.7.4.9). Catalysed by dTMP kinase: AS188_06310.
6) dTDP <=> dTTP. ATP + dTDP <=> ADP + dTTP (R02093, EC 2.7.4.6). Catalysed by nucleoside-diphosphate kinase: AS188_11925.

[Ornithine biosynthesis, glutamate => ornithine (module M00028, complete in this genome)]
1) L-Glutamate <=> N-Acetyl-L-glutamate. Acetyl-CoA + L-Glutamate <=> CoA + N-Acetyl-L-glutamate (R00259, EC 2.3.1.1). Catalysed by amino-acid N-acetyltransferase: AS188_06100; glutamate N-acetyltransferase / amino-acid N-acetyltransferase: AS188_08615.
2) N-Acetyl-L-glutamate <=> N-Acetyl-L-glutamate 5-phosphate. ATP + N-Acetyl-L-glutamate <=> ADP + N-Acetyl-L-glutamate 5-phosphate (R02649, EC 2.7.2.8). Catalysed by acetylglutamate kinase: AS188_08620.
3) N-Acetyl-L-glutamate 5-phosphate <=> N-Acetyl-L-glutamate 5-semialdehyde. N-Acetyl-L-glutamate 5-semialdehyde + Orthophosphate + NADP+ <=> N-Acetyl-L-glutamate 5-phosphate + NADPH + H+ (R03443, EC 1.2.1.38). Catalysed by N-acetyl-gamma-glutamyl-phosphate reductase: AS188_08610.
4) N-Acetyl-L-glutamate 5-semialdehyde <=> N-Acetylornithine. N-Acetylornithine + 2-Oxoglutarate <=> N-Acetyl-L-glutamate 5-semialdehyde + L-Glutamate (R02283, EC 2.6.1.11). Catalysed by acetylornithine/N-succinyldiaminopimelate aminotransferase: argD.
5) N-Acetylornithine <=> L-Ornithine. N-Acetylornithine + L-Glutamate <=> L-Ornithine + N-Acetyl-L-glutamate (R02282, EC 2.3.1.35). Catalysed by glutamate N-acetyltransferase / amino-acid N-acetyltransferase: AS188_08615.

[Guanine ribonucleotide biosynthesis, IMP => GDP,GTP (module M00050, complete in this genome)]
1) IMP <=> Xanthosine 5'-phosphate. IMP + NAD+ + H2O <=> Xanthosine 5'-phosphate + NADH + H+ (R01130, EC 1.1.1.205). Catalysed by IMP dehydrogenase: AS188_13715, AS188_13720.
